CHCC6086 (Chrats-Melkonian/mi_cheese): Butanoate metabolism
Organism: an organism or community that the file does not name
6 reactions and 3 genes.
The model file names no subsystems; reactions are grouped by the subsystem or pathway that their identifiers have in BiGG, VMH, KEGG or MetaCyc, so a group may be only a fragment of its pathway.

1. R R  butanediol dehydrogenase (BTDD_RR), EC 1.1.1.4
   NAD+ + R R 2 3 Butanediol <=> H+ + NADH + R Acetoin  (cytosol)
   Genes: CHCC6086_ID_27_17

2. Acetoin dehydrogenase (ACTD), EC 1.1.1.303
   NAD+ + R Acetoin => H+ + NADH + Diacetyl  (cytosol)
   Genes: CHCC6086_ID_27_16

3. Acetoin dehydrogenase (ACTDa)
   NADP+ + R Acetoin => H+ + NADPH + Diacetyl  (cytosol)
   Genes: CHCC6086_ID_27_16

4. Butyrate kinase (BUTKr), EC 2.7.2.7
   ATP + Butyrate (n-C4:0) => ADP + Butanoyl phosphate  (cytosol)

5. Phosphate butyryltransferase (PBUTT), EC 2.3.1.19
   Butanoyl-CoA + Phosphate <=> CoA + Butanoyl phosphate  (cytosol)
   Genes: CHCC6086_ID_19_68

6. HCO3 equilibration reaction (HCO3E), EC 4.2.1.1
   CO2 + H2O <=> H+ + Bicarbonate  (cytosol)
   Genes: none (spontaneous)